blankName (saracardoso/Metabolic_Models): Transport reactions (part 14 of 20)
Organism: Homo sapiens
4034 reactions and 586 genes.

reaction | equation | compartment | EC | gene rule | PMID
Transport of Nicotinate D-Ribonucleotide | nicotinate ribonucleotide [extracellular] → nicotinate ribonucleotide [cytosol] | several | - | - | - Closed in the default model.
MAR04275 | nicotinate ribonucleotide [cytosol] → nicotinate ribonucleotide [nucleus] | several | - | - | - Closed in the default model.
Transport of Orotidylic Acid | orotidine-5-phosphate [extracellular] → orotidine-5-phosphate [cytosol] | several | - | - | - Closed in the default model.
Heme Transport by ABCg2 | ATP [cytosol] + H2O [cytosol] + heme [cytosol] → ADP [cytosol] + H+ [cytosol] + heme [extracellular] + Pi [cytosol] | several | - | ABCG2 | -
Transport of L-Arginosuccinic Acid | argininosuccinate [cytosol] → argininosuccinate [extracellular] | several | - | - | -
Transport of Azelaic Acid (C08261, Azelate), Extracellular | azelaic acid [cytosol] ⇌ azelaic acid [extracellular] | several | - | - | -
Secretion of 3-Methyl-Thio-Propionate | 3-Methyl-Thio-Propionate [cytosol] → 3-Methyl-Thio-Propionate [extracellular] | several | 3.1.1.3 | - | 3899101, 3085650, 1770796, 3689352 Closed in the default model.
Formation of Glycerol-3-Phosphate | Glycerol 2-Phosphate → sn-glycerol-3-phosphate | cytosol | 3.1.1.4 | - | 182119, 3829393 Closed in the default model.
Transport of Phenyl Lactate | H+ [cytosol] + Phenyllactate [cytosol] → H+ [extracellular] + Phenyllactate [extracellular] | several | 3.1.1.4 | - | - Closed in the default model.
Transport of 21-Hydroxypregnenolone, Active Transport | 21-hydroxypregnenolone [cytosol] + ATP [cytosol] + H2O [cytosol] → ADP [cytosol] + H+ [cytosol] + Pi [cytosol] + 21-hydroxypregnenolone [extracellular] | several | 3.1.1.4 | - | - Closed in the default model.
Transport of 21-Hydroxypregnenolone, Diffusion | 21-hydroxypregnenolone [cytosol] → 21-hydroxypregnenolone [extracellular] | several | 3.1.1.4 | - | - Closed in the default model.
Transport of 3- (4-Hydroxyphenyl)Lactate | 4-hydroxyphenyllactate [cytosol] + H+ [cytosol] ⇌ H+ [extracellular] + 4-hydroxyphenyllactate [extracellular] | several | 3.1.1.4 | - | -
Transport of 3- (3-Hydroxy-Phenyl)Propionate Hydroxy Derivative Glucuronide into Urine | 3-(3-Hydroxy-Phenyl)Propionate Hydroxy Derivative Glucuronide [cytosol] ⇌ 3-(3-Hydroxy-Phenyl)Propionate Hydroxy Derivative Glucuronide [extracellular] | several | 3.1.1.4 | - | 11375750
Transpot of 3-Hydroxypropionate | hydracrylate [cytosol] ⇌ hydracrylate [extracellular] | several | 3.1.1.4 | - | -
Transport of 3-Methoxytyramine, Diffusion | 3-methoxytyramine [cytosol] → 3-methoxytyramine [extracellular] | several | 3.1.1.4 | - | - Closed in the default model.
Transport of 3-Ureidoisobutyrate, Diffusion | 3-ureidoisobutyrate [cytosol] → 3-ureidoisobutyrate [extracellular] | several | 3.1.1.4 | - | - Closed in the default model.
Diffusion of 4-Acetamidobutanoate | 4-acetamidobutanoate [extracellular] ⇌ 4-acetamidobutanoate [cytosol] | several | 3.1.1.4 | - | -
Transport of 4- (Trimethylammonio)Butanoate, Sodium Symport | gamma-butyrobetaine [cytosol] + Na+ [cytosol] → Na+ [extracellular] + gamma-butyrobetaine [extracellular] | several | 3.1.1.4 | - | - Closed in the default model.
Transport of 4- (Trimethylammonio)Butanoate, Proton Symport | gamma-butyrobetaine [cytosol] + H+ [cytosol] ⇌ H+ [extracellular] + gamma-butyrobetaine [extracellular] | several | 3.1.1.4 | - | -
Transport of 5, 6-Dihydrouracil, Sodium Symport | 5,6-Dihydrouracil [cytosol] + Na+ [cytosol] ⇌ Na+ [extracellular] + 5,6-Dihydrouracil [extracellular] | several | 3.1.1.4 | - | -
Transport of 5, 6-Dihydrouracil, Diffusion | 5,6-Dihydrouracil [cytosol] → 5,6-Dihydrouracil [extracellular] | several | 3.1.1.4 | - | - Closed in the default model.
Transport of 5(S)-HPETE, Active Transport | 5(S)-HPETE [cytosol] + ATP [cytosol] + H2O [cytosol] → ADP [cytosol] + H+ [cytosol] + Pi [cytosol] + 5(S)-HPETE [extracellular] | several | 3.1.1.4 | - | 9831619, 5555776, 23104810 Closed in the default model.
Transport of 5(S)-HPETE, Diffusion | 5(S)-HPETE [cytosol] ⇌ 5(S)-HPETE [extracellular] | several | 3.1.1.4 | - | -
D-Arabitol Transport via Diffusion | D-Arabitol [extracellular] → D-Arabitol [cytosol] | several | 3.1.1.4 | - | - Closed in the default model.
D-Arabitol Transport in via Proton Symporter | H+ [extracellular] + D-Arabitol [extracellular] ⇌ H+ [cytosol] + D-Arabitol [cytosol] | several | 3.1.1.4 | - | -
Transport of N-Acetyl-L-Glutamate, Diffusion | N-acetyl-L-glutamate [cytosol] → N-acetyl-L-glutamate [extracellular] | several | 3.1.1.4 | - | - Closed in the default model.
Intra-Cellular Transport of Acetyl-Glycine | Acetyl-Glycine [mitochondria] ⇌ Acetyl-Glycine [cytosol] | several | 3.1.1.4 | - | 24816252
Extracellular Transport of Acetyl-Glycine | Acetyl-Glycine [cytosol] ⇌ Acetyl-Glycine [extracellular] | several | 3.1.1.4 | - | 24816252
Intracellular Transport of Acetyl-Lysine | Acetyl-L-Lysine [mitochondria] → Acetyl-L-Lysine [cytosol] | several | 3.1.1.4 | - | - Closed in the default model.
Transport of Acetyl-Lysine, Extracellular | Acetyl-L-Lysine [cytosol] → Acetyl-L-Lysine [extracellular] | several | 3.1.1.4 | - | - Closed in the default model.
Diffusion of N(2)-Acetyl-L-Ornithine | N-acetylornithine [cytosol] ⇌ N-acetylornithine [extracellular] | several | 3.1.1.4 | - | -
Intra-Cellular Transport of Acetyl-Threonine | Acetyl-Threonine [mitochondria] → Acetyl-Threonine [cytosol] | several | 3.1.1.4 | - | 24816252 Closed in the default model.
Extracellular Transport of Acetyl-Threonine | Acetyl-Threonine [cytosol] → Acetyl-Threonine [extracellular] | several | 3.1.1.4 | - | 24816252 Closed in the default model.
Transport of Adipic Acid, Diffusion | Adipic Acid [cytosol] ⇌ Adipic Acid [extracellular] | several | 3.1.1.4 | - | 20086080, 16829065, 19801636, 10446294
Secretion of 2-Hydroxyadipic Acid | 2-Hydroxyadipic Acid [cytosol] → 2-Hydroxyadipic Acid [extracellular] | several | 3.1.1.4 | - | - Closed in the default model.
Transport of Allantoin | allantoin [cytosol] ⇌ allantoin [extracellular] | several | 3.1.1.4 | - | -
Transport of S-Adenosyl-L-Methionine, Paracellular Transport | SAM [cytosol] ⇌ SAM [extracellular] | several | 3.1.1.4 | - | 15901349
Secretion of 19-Hydroxyandrost-4-Ene-3, 17-Dione | 19-Hydroxyandrost-4-Ene-3,17-Dione [cytosol] → 19-Hydroxyandrost-4-Ene-3,17-Dione [extracellular] | several | 3.1.2.2 | - | - Closed in the default model.
Transport of Biliverdin | biliverdin [cytosol] + Na+ [cytosol] → Na+ [extracellular] + biliverdin [extracellular] | several | 3.1.2.2 | - | - Closed in the default model.
(S)-2-Aminobutanoate | (S)-2-aminobutanoate [cytosol] ⇌ (S)-2-aminobutanoate [extracellular] | several | 3.1.2.2 | - | -
Transport of N-Acetylmethionine, Extracellular | Na+ [cytosol] + N-acetylmethionine [cytosol] → Na+ [extracellular] + N-acetylmethionine [extracellular] | several | 3.1.4.2 | SLC13A3 | 15337171, 21554324 Closed in the default model.
Transport of N-Acetylmethionine, Intracellular | N-acetylmethionine [cytosol] → N-acetylmethionine [mitochondria] | several | 3.5.1.17 | - | 15337171, 21554324 Closed in the default model.
Transport of Lithocholate, Intracellular | lithocholate [endoplasmic reticulum] → lithocholate [cytosol] | several | - | - | - Closed in the default model.
Transport of Lithocholate, Intracellular | lithocholate [peroxisome] → lithocholate [cytosol] | several | - | - | - Closed in the default model.
Transport of Deoxycholate | 3alpha,12alpha-dihydroxy-5beta-cholanate [cytosol] + ATP [cytosol] + H2O [cytosol] → ADP [cytosol] + H+ [cytosol] + Pi [cytosol] + 3alpha,12alpha-dihydroxy-5beta-cholanate [extracellular] | several | - | ABCB11 or ABCC3 or ABCC11 | - Closed in the default model.
Transport of 13(S)-HPODE, Active | 13(S)-HPODE [cytosol] + ATP [cytosol] + H2O [cytosol] → ADP [cytosol] + H+ [cytosol] + Pi [cytosol] + 13(S)-HPODE [extracellular] | several | - | - | 9831619, 5555776, 23104810 Closed in the default model.
Transport of 13(S)-HPODE, Diffusion | 13(S)-HPODE [cytosol] ⇌ 13(S)-HPODE [extracellular] | several | - | - | -
Transport of 5(S)-HETE, Active Transport | 5(S)-HETE [cytosol] + ATP [cytosol] + H2O [cytosol] → ADP [cytosol] + H+ [cytosol] + Pi [cytosol] + 5(S)-HETE [extracellular] | several | - | - | 9831619, 5555776, 23104810 Closed in the default model.
Transport of 5(S)-HETE, Diffusion | 5(S)-HETE [cytosol] ⇌ 5(S)-HETE [extracellular] | several | - | - | -
Transport of Taurodeoxycholate | ATP [cytosol] + H2O [cytosol] + taurodeoxycholate [cytosol] → ADP [cytosol] + H+ [cytosol] + Pi [cytosol] + taurodeoxycholate [extracellular] | several | - | ABCB11 or ABCC3 or ABCC11 | - Closed in the default model.
Transport of Prostaglandin A2, Intracellular | prostaglandin A2 [mitochondria] → prostaglandin A2 [cytosol] | several | - | - | - Closed in the default model.
Transport of Prostaglandin J2, Diffusion | prostaglandin J2 [cytosol] → prostaglandin J2 [extracellular] | several | - | - | - Closed in the default model.
Transport of Lipoxin A4, Proton Symport | H+ [cytosol] + lipoxin A4 [cytosol] ⇌ H+ [extracellular] + lipoxin A4 [extracellular] | several | - | - | 7810593
Transport of Lipoxin B4, Proton Symport | H+ [cytosol] + lipoxin B4 [cytosol] → H+ [extracellular] + lipoxin B4 [extracellular] | several | - | - | 7810593 Closed in the default model.
Transport of Anandamide, Diffusion | anandamide [cytosol] ⇌ anandamide [extracellular] | several | - | - | 15979096, 15930521
Transport of 5, 6-EET, Active Transport | 5,6-EET [cytosol] + ATP [cytosol] + H2O [cytosol] → ADP [cytosol] + H+ [cytosol] + Pi [cytosol] + 5,6-EET [extracellular] | several | - | - | 9831619, 5555776, 23104810 Closed in the default model.
Transport of 5, 6-EET, Diffusion | 5,6-EET [cytosol] ⇌ 5,6-EET [extracellular] | several | - | - | -
Transport of 8, 9-EET, Diffusion | 8,9-EET [cytosol] ⇌ 8,9-EET [extracellular] | several | - | - | -
Transport of 8, 9-EET, Active Transport | 8,9-EET [cytosol] + ATP [cytosol] + H2O [cytosol] → ADP [cytosol] + H+ [cytosol] + Pi [cytosol] + 8,9-EET [extracellular] | several | - | - | 9831619, 5555776, 23104810 Closed in the default model.
Transport of 9 (10)-Epome, Active Transport | 9(10)-EpOME [cytosol] + ATP [cytosol] + H2O [cytosol] → ADP [cytosol] + H+ [cytosol] + Pi [cytosol] + 9(10)-EpOME [extracellular] | several | - | - | 9831619, 5555776, 23104810 Closed in the default model.
Transport of 9 (10)-Epome, Diffusion | 9(10)-EpOME [cytosol] ⇌ 9(10)-EpOME [extracellular] | several | - | - | -
Transport of 12 (13)-Epome, FATP | 12(13)-EpOME [cytosol] + ATP [cytosol] + H2O [cytosol] → ADP [cytosol] + H+ [cytosol] + Pi [cytosol] + 12(13)-EpOME [extracellular] | several | - | - | 9831619, 5555776, 23104810 Closed in the default model.
Transport of 12 (13)-Epome, Diffusion | 12(13)-EpOME [cytosol] ⇌ 12(13)-EpOME [extracellular] | several | - | - | -
Transport of 6-Oxo-Prostaglandin F1Alpha, Intracellular | 6-oxo-prostaglandin F1alpha [endoplasmic reticulum] ⇌ 6-oxo-prostaglandin F1alpha [cytosol] | several | - | - | -
Transport of 5Beta-Cholestane-3Alpha, 7Alpha, 12Alpha, 24S, 25-Pentol, Active Transport | ATP [cytosol] + H2O [cytosol] + 5beta-cholestane-3alpha,7alpha,12alpha,24s,25-pentol [cytosol] → ADP [cytosol] + H+ [cytosol] + Pi [cytosol] + 5beta-cholestane-3alpha,7alpha,12alpha,24s,25-pentol [extracellular] | several | - | ABCB11 or ABCC3 or ABCC11 | - Closed in the default model.
Active Transport of 8-Dehydrocholesterol | ATP [cytosol] + H2O [cytosol] + 8-Dehydrocholesterol [cytosol] → ADP [cytosol] + H+ [cytosol] + Pi [cytosol] + 8-Dehydrocholesterol [extracellular] | several | - | - | - Closed in the default model.
Transport of 8-Dehydrocholesterol, Diffusion | 8-Dehydrocholesterol [cytosol] → 8-Dehydrocholesterol [extracellular] | several | - | - | - Closed in the default model.
Transport of Acetyl-Alanine | N-acetyl-L-alanine [cytosol] → N-acetyl-L-alanine [extracellular] | several | - | - | - Closed in the default model.
Transport of N-Acetyl-L-Asparagine | N-acetyl-L-asparagine [cytosol] → N-acetyl-L-asparagine [extracellular] | several | - | - | - Closed in the default model.
Transport for Beta-Hydroxy-Beta-Methylbutyrate | beta-hydroxy-beta-methylbutyrate [cytosol] ⇌ beta-hydroxy-beta-methylbutyrate [extracellular] | several | - | - | -
Transport of 6-Trans-Leukotriene B4, Active Transport | 6-trans-LTB4 [cytosol] + ATP [cytosol] + H2O [cytosol] → ADP [cytosol] + H+ [cytosol] + Pi [cytosol] + 6-trans-LTB4 [extracellular] | several | - | - | 7966417
Transport of Cis, Cis-11, 14-Eicosadienoyl Coenzyme A, Active Transport | ATP [cytosol] + H2O [cytosol] + Cis,Cis-11,14-Eicosadienoic Acid [cytosol] → ADP [cytosol] + H+ [cytosol] + Pi [cytosol] + Cis,Cis-11,14-Eicosadienoic Acid [extracellular] | several | - | - | 24653705, 9831619, 5555776, 23104810 Closed in the default model.
Transport of Cis, Cis-11, 14-Eicosadienoyl Coenzyme A, Diffusion | Cis,Cis-11,14-Eicosadienoic Acid [cytosol] ⇌ Cis,Cis-11,14-Eicosadienoic Acid [extracellular] | several | - | - | -
Transport of Androsterone Sulfate | androsterone sulfate [cytosol] ⇌ androsterone sulfate [extracellular] | several | - | - | 20649839, 16317684
Transport of 5, 12, 20-Trihete, Active Transport | 5,12,20-TriHETE [cytosol] + ATP [cytosol] + H2O [cytosol] → ADP [cytosol] + H+ [cytosol] + Pi [cytosol] + 5,12,20-TriHETE [extracellular] | several | - | - | 7966417 Closed in the default model.
Transport of Leukotriene B5, Active Transport | ATP [cytosol] + H2O [cytosol] + leukotriene B5 [cytosol] → ADP [cytosol] + H+ [cytosol] + Pi [cytosol] + leukotriene B5 [extracellular] | several | - | - | 7966417
Intracellular Transport of Cortisone | cortisone [endoplasmic reticulum] → cortisone [cytosol] | several | - | - | 20649839, 16317684 Closed in the default model.
Extracellular Transport of Cortisone | cortisone [cytosol] ⇌ cortisone [extracellular] | several | - | - | 20649839, 16317684
Transport of Dodecanedioic Acid by FATP | ATP [cytosol] + H2O [cytosol] + Dodecanedioic Acid [cytosol] → ADP [cytosol] + H+ [cytosol] + Pi [cytosol] + Dodecanedioic Acid [extracellular] | several | - | - | 24653705, 9831619, 5555776, 23104810 Closed in the default model.
Transport of Dodecanedioic Acid by Diffusion | Dodecanedioic Acid [cytosol] ⇌ Dodecanedioic Acid [extracellular] | several | - | - | -
Transport of N-Formimidoyl-L-Glutamate | N-formimino-L-glutamate [cytosol] → N-formimino-L-glutamate [extracellular] | several | - | - | - Closed in the default model.
Transport of Galactitol | galactitol [cytosol] ⇌ galactitol [extracellular] | several | - | - | -
Transport of Glycerol-2-Phosphate | 2 H+ [cytosol] + Glycerol 2-Phosphate [cytosol] → 2 H+ [extracellular] + Glycerol 2-Phosphate [extracellular] | several | - | - | - Closed in the default model.
Transport of Hexadecanediocacid by FATP | ATP [cytosol] + H2O [cytosol] + Hexadecanediocacid [cytosol] → ADP [cytosol] + H+ [cytosol] + Pi [cytosol] + Hexadecanediocacid [extracellular] | several | - | - | 24653705, 9831619, 5555776, 23104810 Closed in the default model.
Transport of Hexadecanediocacid by Diffusion | Hexadecanediocacid [cytosol] ⇌ Hexadecanediocacid [extracellular] | several | - | - | 10331655, 11478366
Transport of Homogentisate | homogentisate [cytosol] ⇌ homogentisate [extracellular] | several | - | - | -
Transport of Homocitrulline | Homocitrulline [cytosol] ⇌ Homocitrulline [extracellular] | several | - | - | -
3- (3-Hydroxyphenyl)Propionate Transport via Proton Symport, Reversible into Caco 2 Cells | H+ [extracellular] + 3-(3-Hydroxy-Phenyl)Propionate [extracellular] ⇌ H+ [cytosol] + 3-(3-Hydroxy-Phenyl)Propionate [cytosol] | several | - | - | 15479001, 12663291, 12739169
Transport of Hexanoate, Peroxisome | hexanoyl-CoA [peroxisome] → hexanoyl-CoA [cytosol] | several | - | - | - Closed in the default model.
MAR00169 | hexanoyl-CoA [cytosol] ⇌ hexanoyl-CoA [mitochondria] | several | - | DBI | -
Transport of Hexanoate, Cytosol | hexanoyl-CoA [cytosol] ⇌ hexanoyl-CoA [extracellular] | several | - | - | -
Transport of W-Carboxy Leukotriene B4, Active Transport | 20-COOH-LTB4 [cytosol] + ATP [cytosol] + H2O [cytosol] → ADP [cytosol] + H+ [cytosol] + Pi [cytosol] + 20-COOH-LTB4 [extracellular] | several | - | - | 7966417 Closed in the default model.
Transport of W-Hydroxyl Leukotriene B4, Intracellular Transport | 20-OH-LTB4 [endoplasmic reticulum] + ATP [endoplasmic reticulum] + H2O [endoplasmic reticulum] → 20-OH-LTB4 [cytosol] + ADP [endoplasmic reticulum] + H+ [endoplasmic reticulum] + Pi [endoplasmic reticulum] | several | - | - | 7966417 Closed in the default model.
Transport of W-Hydroxyl Leukotriene B4, Active Transport | 20-OH-LTB4 [cytosol] + ATP [cytosol] + H2O [cytosol] → ADP [cytosol] + H+ [cytosol] + Pi [cytosol] + 20-OH-LTB4 [extracellular] | several | - | - | 7966417 Closed in the default model.
Transport of L-Pipecolic Acid by Sodium Symport, Extracellular | Na+ [cytosol] + L-pipecolate [cytosol] ⇌ Na+ [extracellular] + L-pipecolate [extracellular] | several | - | - | 7464982
Transport of L-Pipecolic Acid by Sodium Symport, Intracellular | Na+ [cytosol] + L-pipecolate [cytosol] ⇌ L-pipecolate [peroxisome] + Na+ [peroxisome] | several | - | - | 7464982
Transport of Lathosterol, Energy Dependant | ATP [cytosol] + H2O [cytosol] + lathosterol [cytosol] → ADP [cytosol] + H+ [cytosol] + Pi [cytosol] + lathosterol [extracellular] | several | - | - | - Closed in the default model.
Transport of Lathosterol, Diffusion | lathosterol [cytosol] ⇌ lathosterol [extracellular] | several | - | - | -
Transport of (R)-Mevalonate | (R)-mevalonate [cytosol] ⇌ (R)-mevalonate [extracellular] | several | - | - | 3643925
Transport of N- (Omega)-Hydroxyarginine, Diffusion | N-(omega)-hydroxyarginine [cytosol] → N-(omega)-hydroxyarginine [extracellular] | several | - | - | - Closed in the default model.
Transport of Phenylacetate by Diffusion | phenylacetate [cytosol] ⇌ phenylacetate [extracellular] | several | - | - | -
Transport of Erythro-5-Hydroxy-L-Lysinium, Diffusion | L-hydroxylysine [cytosol] ⇌ L-hydroxylysine [extracellular] | several | - | - | -
Transport of O-Phospho-L-Serine, Diffusion | 3-phosphoserine [cytosol] ⇌ 3-phosphoserine [extracellular] | several | - | - | -
Transport of L-Saccharopinate, Intracellular | saccharopine [cytosol] → saccharopine [mitochondria] | several | - | - | - Closed in the default model.
Transport of L-Saccharopinate, Extracellular | saccharopine [cytosol] → saccharopine [extracellular] | several | - | - | - Closed in the default model.
Transport of Sebacic Acid by Diffusion | Sebacicacid [cytosol] ⇌ Sebacicacid [extracellular] | several | - | - | 20086080, 16829065, 19801636, 10446294
Transport of Suberic Acid by Diffusion | Suberic Acid [cytosol] ⇌ Suberic Acid [extracellular] | several | - | - | 20086080, 16829065, 19801636, 10446294
Transport of Cis-5, 8-Tetradecadienoic Acid, Active Transport | ATP [cytosol] + H2O [cytosol] + Cia-5,8, Tetradecadienoic Acid [cytosol] → ADP [cytosol] + H+ [cytosol] + Pi [cytosol] + Cia-5,8, Tetradecadienoic Acid [extracellular] | several | - | - | 24653705, 9831619, 5555776, 23104810 Closed in the default model.
Transport of Cis-5, 8-Tetradecadienoic Acid, Diffusion | Cia-5,8, Tetradecadienoic Acid [cytosol] → Cia-5,8, Tetradecadienoic Acid [extracellular] | several | - | - | - Closed in the default model.
Transport of L-Threonate by Active Transport | ATP [cytosol] + H2O [cytosol] + threonate [cytosol] → ADP [cytosol] + H+ [cytosol] + Pi [cytosol] + threonate [extracellular] | several | - | - | 10420182 Closed in the default model.
Transport of Urocanate | urocanate [cytosol] ⇌ urocanate [extracellular] | several | - | - | -
Transport of W-Hydroxyl Arachidonic Acid, Intracellular | 10-HETE [endoplasmic reticulum] + ATP [endoplasmic reticulum] + H2O [endoplasmic reticulum] → 10-HETE [cytosol] + ADP [endoplasmic reticulum] + H+ [endoplasmic reticulum] + Pi [endoplasmic reticulum] | several | - | - | 24653705, 9831619, 5555776, 23104810 Closed in the default model.
Transport of Acetyl Isoleucine, Intracellular | Acetyl Isoleucine (Chemspider Id: 9964364) [mitochondria] → Acetyl Isoleucine (Chemspider Id: 9964364) [cytosol] | several | - | - | - Closed in the default model.
Transport of Acetyl Isoleucine, Extracellular | Acetyl Isoleucine (Chemspider Id: 9964364) [cytosol] → Acetyl Isoleucine (Chemspider Id: 9964364) [extracellular] | several | - | - | - Closed in the default model.
Transport of Acetyl Leucine, Intracellular | N-Acetylleucine [mitochondria] → N-Acetylleucine [cytosol] | several | - | - | - Closed in the default model.
Transport of Acetyl Leucine, Extracellular | N-Acetylleucine [cytosol] → N-Acetylleucine [extracellular] | several | - | - | - Closed in the default model.
Transport of Acetyl Homoserine, Intracellular | Acetylhomoserine [mitochondria] → Acetylhomoserine [cytosol] | several | - | - | - Closed in the default model.
Transport of Acetyl Homoserine, Extracellular | Acetylhomoserine [cytosol] → Acetylhomoserine [extracellular] | several | - | - | - Closed in the default model.
Transport of Phenylacetylglycine, Extracellular | Phenylacetylglycine_phacgly [cytosol] → Phenylacetylglycine_phacgly [extracellular] | several | - | - | - Closed in the default model.
Transport of Estriol | ATP [cytosol] + estriol [cytosol] + H2O [cytosol] → ADP [cytosol] + estriol [extracellular] + H+ [cytosol] + Pi [cytosol] | several | - | - | 19489700 Closed in the default model.
P-Cresol Uptake into the Liver | P-Cresol [extracellular] → P-Cresol [cytosol] | several | - | - | 21343587
Transport of Trehalose, Reversible | trehalose [extracellular] → trehalose [cytosol] | several | - | - | 12065209 Closed in the default model.
Transport of 16Alpha-Hydroxyestrone | 16alpha-hydroxyestrone [cytosol] ⇌ 16alpha-hydroxyestrone [extracellular] | several | - | - | 24870542
Transport of Maltotetraose, Reversible | maltotetraose [extracellular] ⇌ maltotetraose [cytosol] | several | - | - | 24870542
Transport of 6,7-Dihydrobiopterin | dihydrobiopterin [cytosol] ⇌ dihydrobiopterin [extracellular] | several | - | - | 24870542
Transport of AlaArgCys, Extracellular | H+ [extracellular] + Alanyl-Arginyl-Cysteine [extracellular] → H+ [cytosol] + Alanyl-Arginyl-Cysteine [cytosol] | several | - | SLC15A1 or SLC15A2 | - Closed in the default model.
Transport of AlaArgGly, Extracellular | H+ [extracellular] + Alanyl-Arginyl-Glycine [extracellular] → H+ [cytosol] + Alanyl-Arginyl-Glycine [cytosol] | several | - | SLC15A1 or SLC15A2 | - Closed in the default model.
Transport of AlaAsnLeu, Extracellular | H+ [extracellular] + Alanyl-Asparaginyl-Leucine [extracellular] → H+ [cytosol] + Alanyl-Asparaginyl-Leucine [cytosol] | several | - | SLC15A1 or SLC15A2 | - Closed in the default model.
Transport of AlaGlyLys, Extracellular | H+ [extracellular] + Alanyl-Glycyl-Lysine [extracellular] → H+ [cytosol] + Alanyl-Glycyl-Lysine [cytosol] | several | - | SLC15A1 or SLC15A2 | - Closed in the default model.
Transport of AlaHisAla, Extracellular | H+ [extracellular] + Alanyl-Histidyl-Alanine [extracellular] → H+ [cytosol] + Alanyl-Histidyl-Alanine [cytosol] | several | - | SLC15A1 or SLC15A2 | - Closed in the default model.
Transport of AlaLysThr, Extracellular | H+ [extracellular] + Alanyl-Lysine-Threonine [extracellular] → H+ [cytosol] + Alanyl-Lysine-Threonine [cytosol] | several | - | SLC15A1 or SLC15A2 | - Closed in the default model.
Transport of ArgAlaAla, Extracellular | H+ [extracellular] + Arginyl-Alanyl-Alanine [extracellular] → H+ [cytosol] + Arginyl-Alanyl-Alanine [cytosol] | several | - | SLC15A1 or SLC15A2 | - Closed in the default model.
Transport of ArgAlaPhe, Extracellular | H+ [extracellular] + Arginyl-Alanine-Phenylalanine [extracellular] → H+ [cytosol] + Arginyl-Alanine-Phenylalanine [cytosol] | several | - | SLC15A1 or SLC15A2 | - Closed in the default model.
Transport of ArgAlaThr, Extracellular | H+ [extracellular] + Arginyl-Alanyl-Threonine [extracellular] → H+ [cytosol] + Arginyl-Alanyl-Threonine [cytosol] | several | - | SLC15A1 or SLC15A2 | - Closed in the default model.
Transport of ArgArg, Extracellular | H+ [extracellular] + Arginyl-Arginine [extracellular] → H+ [cytosol] + Arginyl-Arginine [cytosol] | several | - | SLC15A1 or SLC15A2 | - Closed in the default model.
Transport of ArgArgLys, Extracellular | H+ [extracellular] + Arginyl-Arginyl-Lysine [extracellular] → H+ [cytosol] + Arginyl-Arginyl-Lysine [cytosol] | several | - | SLC15A1 or SLC15A2 | - Closed in the default model.
Transport of ArgArgMet, Extracellular | H+ [extracellular] + Arginyl-Arginyl-Metheonine [extracellular] → H+ [cytosol] + Arginyl-Arginyl-Metheonine [cytosol] | several | - | SLC15A1 or SLC15A2 | - Closed in the default model.
Transport of ArgCysGly, Extracellular | H+ [extracellular] + Arginyl-Cystinyl-Glycine [extracellular] → H+ [cytosol] + Arginyl-Cystinyl-Glycine [cytosol] | several | - | SLC15A1 or SLC15A2 | - Closed in the default model.
Transport of ArgCysSer, Extracellular | H+ [extracellular] + Arginyl-Cystinyl-Serine [extracellular] → H+ [cytosol] + Arginyl-Cystinyl-Serine [cytosol] | several | - | SLC15A1 or SLC15A2 | - Closed in the default model.
Transport of ArgGluGlu, Extracellular | H+ [extracellular] + Arginyl-Glutamyl-Glutamate [extracellular] → H+ [cytosol] + Arginyl-Glutamyl-Glutamate [cytosol] | several | - | SLC15A1 or SLC15A2 | - Closed in the default model.
Transport of ArgGluPro, Extracellular | H+ [extracellular] + Arginyl-Glutamyl-Proline [extracellular] → H+ [cytosol] + Arginyl-Glutamyl-Proline [cytosol] | several | - | SLC15A1 or SLC15A2 | - Closed in the default model.
Transport of ArgGlyGly, Extracellular | H+ [extracellular] + Arginyl-Glycyl-Glycine [extracellular] → H+ [cytosol] + Arginyl-Glycyl-Glycine [cytosol] | several | - | SLC15A1 or SLC15A2 | - Closed in the default model.
Transport of ArgHisThr, Extracellular | H+ [extracellular] + Arginyl-Histidyl-Threonine [extracellular] → H+ [cytosol] + Arginyl-Histidyl-Threonine [cytosol] | several | - | SLC15A1 or SLC15A2 | - Closed in the default model.
Transport of ArgLeuPhe, Extracellular | H+ [extracellular] + Arginyl-Leucyl-Phenylalanine [extracellular] → H+ [cytosol] + Arginyl-Leucyl-Phenylalanine [cytosol] | several | - | SLC15A1 or SLC15A2 | - Closed in the default model.
Transport of ArgLysAsp, Extracellular | H+ [extracellular] + Arginyl-Lysyl-Aspartate [extracellular] → H+ [cytosol] + Arginyl-Lysyl-Aspartate [cytosol] | several | - | SLC15A1 or SLC15A2 | - Closed in the default model.
Transport of ArgPheArg, Extracellular | H+ [extracellular] + Arginyl-Phenylalanine-Arginine [extracellular] → H+ [cytosol] + Arginyl-Phenylalanine-Arginine [cytosol] | several | - | SLC15A1 or SLC15A2 | - Closed in the default model.
Transport of ArgProMet, Extracellular | H+ [extracellular] + Arginyl-Prolyl-Methionine [extracellular] → H+ [cytosol] + Arginyl-Prolyl-Methionine [cytosol] | several | - | SLC15A1 or SLC15A2 | - Closed in the default model.
Transport of ArgProThr, Extracellular | H+ [extracellular] + Arginyl-Prolyl-Threonine [extracellular] → H+ [cytosol] + Arginyl-Prolyl-Threonine [cytosol] | several | - | SLC15A1 or SLC15A2 | - Closed in the default model.
Transport of ArgSerSer, Extracellular | H+ [extracellular] + Arginyl-Seryl-Serine [extracellular] → H+ [cytosol] + Arginyl-Seryl-Serine [cytosol] | several | - | SLC15A1 or SLC15A2 | - Closed in the default model.
Transport of ArgtyrVal, Extracellular | H+ [extracellular] + Argtyrval [extracellular] → H+ [cytosol] + Argtyrval [cytosol] | several | - | SLC15A1 or SLC15A2 | - Closed in the default model.
Transport of ArgValCys, Extracellular | H+ [extracellular] + Arginyl-Valyl-Cysteine [extracellular] → H+ [cytosol] + Arginyl-Valyl-Cysteine [cytosol] | several | - | SLC15A1 or SLC15A2 | - Closed in the default model.
Transport of ArgValTrp, Extracellular | H+ [extracellular] + Arginyl-Valyl-Tryptophan [extracellular] → H+ [cytosol] + Arginyl-Valyl-Tryptophan [cytosol] | several | - | SLC15A1 or SLC15A2 | - Closed in the default model.
Transport of AsnAsnArg, Extracellular | H+ [extracellular] + Asparaginyl-Asparaginyl-Arginine [extracellular] → H+ [cytosol] + Asparaginyl-Asparaginyl-Arginine [cytosol] | several | - | SLC15A1 or SLC15A2 | - Closed in the default model.
Transport of AsnCysCys, Extracellular | H+ [extracellular] + Asparaginyl-Cysteinyl-Cysteine [extracellular] → H+ [cytosol] + Asparaginyl-Cysteinyl-Cysteine [cytosol] | several | - | SLC15A1 or SLC15A2 | - Closed in the default model.
Transport of AsnMetPro, Extracellular | H+ [extracellular] + Asparaginyl-Methionyl-Proline [extracellular] → H+ [cytosol] + Asparaginyl-Methionyl-Proline [cytosol] | several | - | SLC15A1 or SLC15A2 | - Closed in the default model.
Transport of AsnPheAsp, Extracellular | H+ [extracellular] + Asparaginyl-Phenylalanyl-Aspartate [extracellular] → H+ [cytosol] + Asparaginyl-Phenylalanyl-Aspartate [cytosol] | several | - | SLC15A1 or SLC15A2 | - Closed in the default model.
Transport of AsnPheCys, Extracellular | H+ [extracellular] + Asparaginyl-Phenylalanyl-Cysteine [extracellular] → H+ [cytosol] + Asparaginyl-Phenylalanyl-Cysteine [cytosol] | several | - | SLC15A1 or SLC15A2 | - Closed in the default model.
Transport of AsntyrGly, Extracellular | H+ [extracellular] + Asparaginyl-Tyrosyl-Glycine [extracellular] → H+ [cytosol] + Asparaginyl-Tyrosyl-Glycine [cytosol] | several | - | SLC15A1 or SLC15A2 | - Closed in the default model.
Transport of AsntyrPhe, Extracellular | H+ [extracellular] + Asparaginyl-Tyrosyl-Phenylalanine [extracellular] → H+ [cytosol] + Asparaginyl-Tyrosyl-Phenylalanine [cytosol] | several | - | SLC15A1 or SLC15A2 | - Closed in the default model.
Transport of AsntyrThr, Extracellular | H+ [extracellular] + Asparaginyl-Tyrosyl-Threonine [extracellular] → H+ [cytosol] + Asparaginyl-Tyrosyl-Threonine [cytosol] | several | - | SLC15A1 or SLC15A2 | - Closed in the default model.
Transport of AspAlaArg, Extracellular | H+ [extracellular] + Asparaginyl-Alanyl-Arginine [extracellular] → H+ [cytosol] + Asparaginyl-Alanyl-Arginine [cytosol] | several | - | SLC15A1 or SLC15A2 | - Closed in the default model.
Transport of AspAsnGlu, Extracellular | H+ [extracellular] + Aspartyl-Asparaginyl-Glutamate [extracellular] → H+ [cytosol] + Aspartyl-Asparaginyl-Glutamate [cytosol] | several | - | SLC15A1 or SLC15A2 | - Closed in the default model.
Transport of AspGlu, Extracellular | H+ [extracellular] + Aspartyl-Glutamate [extracellular] → H+ [cytosol] + Aspartyl-Glutamate [cytosol] | several | - | SLC15A1 or SLC15A2 | - Closed in the default model.
Transport of AspGluPro, Extracellular | H+ [extracellular] + Aspartyl-Glutamyl-Proline [extracellular] → H+ [cytosol] + Aspartyl-Glutamyl-Proline [cytosol] | several | - | SLC15A1 or SLC15A2 | - Closed in the default model.
Transport of AspGluTrp, Extracellular | H+ [extracellular] + Aspartyl-Glutamyl-Tryptophan [extracellular] → H+ [cytosol] + Aspartyl-Glutamyl-Tryptophan [cytosol] | several | - | SLC15A1 or SLC15A2 | - Closed in the default model.
Transport of AspHisCys, Extracellular | H+ [extracellular] + Aspartyl-Histidyl-Cysteine [extracellular] → H+ [cytosol] + Aspartyl-Histidyl-Cysteine [cytosol] | several | - | SLC15A1 or SLC15A2 | - Closed in the default model.
Transport of AspHisPro, Extracellular | H+ [extracellular] + Aspartyl-Histidyl-Proline [extracellular] → H+ [cytosol] + Aspartyl-Histidyl-Proline [cytosol] | several | - | SLC15A1 or SLC15A2 | - Closed in the default model.
Transport of AspLysGlu, Extracellular | H+ [extracellular] + Aspartyl-Lysyl-Glutamate [extracellular] → H+ [cytosol] + Aspartyl-Lysyl-Glutamate [cytosol] | several | - | SLC15A1 or SLC15A2 | - Closed in the default model.
Transport of AspLysHis, Extracellular | H+ [extracellular] + Aspartyl-Lysyl-Histidine [extracellular] → H+ [cytosol] + Aspartyl-Lysyl-Histidine [cytosol] | several | - | SLC15A1 or SLC15A2 | - Closed in the default model.
Transport of AspMetAsp, Extracellular | H+ [extracellular] + Aspartyl-Methionyl-Aspartate [extracellular] → H+ [cytosol] + Aspartyl-Methionyl-Aspartate [cytosol] | several | - | SLC15A1 or SLC15A2 | - Closed in the default model.
Transport of AspProLys, Extracellular | H+ [extracellular] + Aspartyl-Prolyl-Lysine [extracellular] → H+ [cytosol] + Aspartyl-Prolyl-Lysine [cytosol] | several | - | SLC15A1 or SLC15A2 | - Closed in the default model.
Transport of AspValAsn, Extracellular | H+ [extracellular] + Aspartyl-Valyl-Asparagine [extracellular] → H+ [cytosol] + Aspartyl-Valyl-Asparagine [cytosol] | several | - | SLC15A1 or SLC15A2 | - Closed in the default model.
Transport of CysAsnMet, Extracellular | H+ [extracellular] + Cystyl-Asparaginyl-Methionine [extracellular] → H+ [cytosol] + Cystyl-Asparaginyl-Methionine [cytosol] | several | - | SLC15A1 or SLC15A2 | - Closed in the default model.
Transport of CysAspPhe, Extracellular | H+ [extracellular] + Cystyl-Aspartyl-Phenylalanine [extracellular] → H+ [cytosol] + Cystyl-Aspartyl-Phenylalanine [cytosol] | several | - | SLC15A1 or SLC15A2 | - Closed in the default model.
Transport of CysCys, Extracellular | H+ [extracellular] + Cystyl-Cysteine [extracellular] → H+ [cytosol] + Cystyl-Cysteine [cytosol] | several | - | SLC15A1 or SLC15A2 | - Closed in the default model.
Transport of CysGlnMet, Extracellular | H+ [extracellular] + Cystyl-Glutaminyl-Methionine [extracellular] → H+ [cytosol] + Cystyl-Glutaminyl-Methionine [cytosol] | several | - | SLC15A1 or SLC15A2 | - Closed in the default model.
Transport of CysGluHis, Extracellular | H+ [extracellular] + Cystyl-Glutamyl-Histidine [extracellular] → H+ [cytosol] + Cystyl-Glutamyl-Histidine [cytosol] | several | - | SLC15A1 or SLC15A2 | - Closed in the default model.
Transport of CysGluTrp, Extracellular | H+ [extracellular] + Cystyl-Glutamyl-Tryptophan [extracellular] → H+ [cytosol] + Cystyl-Glutamyl-Tryptophan [cytosol] | several | - | SLC15A1 or SLC15A2 | - Closed in the default model.
Transport of CysLeuThr, Extracellular | H+ [extracellular] + Cystyl-Leucyl-Threonine [extracellular] → H+ [cytosol] + Cystyl-Leucyl-Threonine [cytosol] | several | - | SLC15A1 or SLC15A2 | - Closed in the default model.
Transport of CysSerMet, Extracellular | H+ [extracellular] + Cystyl-Seryl-Methionine [extracellular] → H+ [cytosol] + Cystyl-Seryl-Methionine [cytosol] | several | - | SLC15A1 or SLC15A2 | - Closed in the default model.
Transport of CystyrAsn, Extracellular | H+ [extracellular] + Cystyl-Tyrosyl-Asparagine [extracellular] → H+ [cytosol] + Cystyl-Tyrosyl-Asparagine [cytosol] | several | - | SLC15A1 or SLC15A2 | - Closed in the default model.
Transport of GlnAsnGln, Extracellular | H+ [extracellular] + Glutaminyl-Asparaginyl-Glutamine [extracellular] → H+ [cytosol] + Glutaminyl-Asparaginyl-Glutamine [cytosol] | several | - | SLC15A1 or SLC15A2 | - Closed in the default model.
Transport of GlnHisHis, Extracellular | H+ [extracellular] + Glutaminyl-Histidyl-Histidine [extracellular] → H+ [cytosol] + Glutaminyl-Histidyl-Histidine [cytosol] | several | - | SLC15A1 or SLC15A2 | - Closed in the default model.
Transport of GlnHisLys, Extracellular | H+ [extracellular] + Glutaminyl-Histidyl-Lysine [extracellular] → H+ [cytosol] + Glutaminyl-Histidyl-Lysine [cytosol] | several | - | SLC15A1 or SLC15A2 | - Closed in the default model.
Transport of GlnLysLys, Extracellular | H+ [extracellular] + Glutaminyl-Lysyl-Lysine [extracellular] → H+ [cytosol] + Glutaminyl-Lysyl-Lysine [cytosol] | several | - | SLC15A1 or SLC15A2 | - Closed in the default model.
Transport of GlnLysTrp, Extracellular | H+ [extracellular] + Glutaminyl-Lysyl-Tryptophan [extracellular] → H+ [cytosol] + Glutaminyl-Lysyl-Tryptophan [cytosol] | several | - | SLC15A1 or SLC15A2 | - Closed in the default model.
Transport of GlnProGlu, Extracellular | H+ [extracellular] + Glutaminyl-Prolyl-Glutamate [extracellular] → H+ [cytosol] + Glutaminyl-Prolyl-Glutamate [cytosol] | several | - | SLC15A1 or SLC15A2 | - Closed in the default model.
Transport of GlnTrpGlu, Extracellular | H+ [extracellular] + Glutaminyl-Tryptophanyl-Glutamate [extracellular] → H+ [cytosol] + Glutaminyl-Tryptophanyl-Glutamate [cytosol] | several | - | SLC15A1 or SLC15A2 | - Closed in the default model.
Transport of GlntyrLeu, Extracellular | H+ [extracellular] + Glutaminyl-Tyrosyl-Leucine [extracellular] → H+ [cytosol] + Glutaminyl-Tyrosyl-Leucine [cytosol] | several | - | SLC15A1 or SLC15A2 | - Closed in the default model.
Transport of GluArgLeu, Extracellular | H+ [extracellular] + Glutaminyl-Arginyl-Leucine [extracellular] → H+ [cytosol] + Glutaminyl-Arginyl-Leucine [cytosol] | several | - | SLC15A1 or SLC15A2 | - Closed in the default model.
Transport of GluAsnLeu, Extracellular | H+ [extracellular] + Glutaminyl-Asparaginyl-Leucine [extracellular] → H+ [cytosol] + Glutaminyl-Asparaginyl-Leucine [cytosol] | several | - | SLC15A1 or SLC15A2 | - Closed in the default model.
Transport of GluGlu, Extracellular | H+ [extracellular] + Glutamyl-Glutamate [extracellular] → H+ [cytosol] + Glutamyl-Glutamate [cytosol] | several | - | SLC15A1 or SLC15A2 | - Closed in the default model.
Transport of GluIleLys, Extracellular | H+ [extracellular] + Glutamyl-Isoleucyl-Lysine [extracellular] → H+ [cytosol] + Glutamyl-Isoleucyl-Lysine [cytosol] | several | - | SLC15A1 or SLC15A2 | - Closed in the default model.
Transport of GluLeu, Extracellular | H+ [extracellular] + Glutamyl-Leucine [extracellular] → H+ [cytosol] + Glutamyl-Leucine [cytosol] | several | - | SLC15A1 or SLC15A2 | - Closed in the default model.
Transport of GluMet, Extracellular | H+ [extracellular] + Glutamyl-Methionine [extracellular] → H+ [cytosol] + Glutamyl-Methionine [cytosol] | several | - | SLC15A1 or SLC15A2 | - Closed in the default model.
Transport of GluMetHis, Extracellular | H+ [extracellular] + Glutamyl-Methioninyl-Histidine [extracellular] → H+ [cytosol] + Glutamyl-Methioninyl-Histidine [cytosol] | several | - | SLC15A1 or SLC15A2 | - Closed in the default model.